EMBL GEMs Sphingomonas phyllosphaerae 5 2: Fatty Acid Metabolism
Organism: Sphingomonas phyllosphaerae 5 2
3 reactions.
The model file names no subsystems; reactions are grouped by the subsystem or pathway that their identifiers have in BiGG, VMH, KEGG or MetaCyc, so a group may be only a fragment of its pathway.

1. Stearoyl CoA desaturase  n C180CoA   n C181CoA, EC 1.14.19.1
   H+ + NADPH + O2 + Stearoyl-CoA (n-C18:0CoA) => 2 H2O + NADP+ + Octadecenoyl-CoA (n-C18:1CoA)  (cytosol)

2. PLIPA1E160, EC 3.1.1.32
   H2O + Phosphatidylethanolamine (dihexadecanoyl, n-C16:0) => 2-Acyl-sn-glycero-3-phosphoethanolamine (n-C16:0) + H+ + Hexadecanoate (n-C16:0)  (cytosol)

3. PLIPA1E180, EC 3.1.1.32
   H2O + Phosphatidylethanolamine (dioctadecanoyl, n-C18:0) => 2-Acyl-sn-glycero-3-phosphoethanolamine (n-C18:0) + H+ + Octadecanoate (n-C18:0)  (cytosol)